A KEGG organism pathway
Organism: Brucella abortus A13334 (Prokaryotes > Bacteria > Alphaproteobacteria > Brucella)
Genes are placed on KEGG's reference pathway by orthology. The organism may not use every step.

## Reaction sequence 1
(1) L-Glutamate => 4-Aminobutanoate. L-Glutamate <=> 4-Aminobutanoate + CO2 (R00261, EC 4.1.1.15). Catalysed by glutamate decarboxylase: BAA13334_II01570, BAA13334_II01572.
(2) 4-Aminobutanoate <=> Succinate semialdehyde. 4-Aminobutanoate + Pyruvate <=> Succinate semialdehyde + L-Alanine (R10178, EC 2.6.1.96). Catalysed by 4-aminobutyrate---pyruvate transaminase: BAA13334_I00160.
(3) Succinate semialdehyde => Succinate. Succinate semialdehyde + NAD+ + H2O <=> Succinate + NADH + H+ (R00713, EC 1.2.1.16). Catalysed by succinate-semialdehyde dehydrogenase / glutarate-semialdehyde dehydrogenase: BAA13334_I01356, BAA13334_II00006, BAA13334_II01508. Alternatively: Succinate semialdehyde + NADP+ + H2O <=> Succinate + NADPH + H+ (R00714, EC 1.2.1.16, 1.2.1.79). Catalysed by succinate-semialdehyde dehydrogenase / glutarate-semialdehyde dehydrogenase: BAA13334_I01356, BAA13334_II00006, BAA13334_II01508.

## Further reactions
L-Glutamate <=> Ammonia + 2-Oxoglutarate. L-Glutamate + NAD+ + H2O <=> 2-Oxoglutarate + Ammonia + NADH + H+ (R00243, EC 1.4.1.2). Catalysed by glutamate dehydrogenase: BAA13334_I01076.
L-Glutamate <=> Ammonia + 2-Oxoglutarate. L-Glutamate + NADP+ + H2O <=> 2-Oxoglutarate + Ammonia + NADPH + H+ (R00248, EC 1.4.1.13, 1.4.1.4). Catalysed by glutamate dehydrogenase (NADP+): BAA13334_I00098; glutamate synthase (NADPH) large chain: BAA13334_II00294; glutamate synthase (NADPH) small chain: BAA13334_II00295.
L-Glutamine + 2-Oxoglutarate => L-Glutamate. 2 L-Glutamate + NADP+ <=> L-Glutamine + 2-Oxoglutarate + NADPH + H+ (R00114, EC 1.4.1.13). Catalysed by glutamate synthase (NADPH) large chain: BAA13334_II00294; glutamate synthase (NADPH) small chain: BAA13334_II00295.
L-Glutamate => L-Glutamine. ATP + L-Glutamate + Ammonia <=> ADP + Orthophosphate + L-Glutamine (R00253, EC 6.3.1.2). Catalysed by glutamine synthetase: BAA13334_I02373, BAA13334_II00967, BAA13334_II01024.
L-Glutamine => Ammonia + L-Glutamate. L-Glutamine + H2O <=> L-Glutamate + Ammonia (R00256, EC 3.5.1.2, 6.3.5.5). Catalysed by glutaminase: BAA13334_II01566; carbamoyl-phosphate synthase large subunit: BAA13334_I01595; carbamoyl-phosphate synthase small subunit: BAA13334_I01602; phosphoribosylformylglycinamidine synthase subunit PurQ / glutaminase: BAA13334_I02624.
L-Glutamine => Carbamoyl phosphate. 2 ATP + L-Glutamine + HCO3- + H2O <=> 2 ADP + Orthophosphate + L-Glutamate + Carbamoyl phosphate (R00575, EC 6.3.5.5). Catalysed by carbamoyl-phosphate synthase large subunit: BAA13334_I01595; carbamoyl-phosphate synthase small subunit: BAA13334_I01602.
L-Glutamine => D-Glucosamine 6-phosphate. L-Glutamine + D-Fructose 6-phosphate <=> L-Glutamate + D-Glucosamine 6-phosphate (R00768, EC 2.6.1.16). Catalysed by glutamine---fructose-6-phosphate transaminase (isomerizing): BAA13334_II00744, BAA13334_II01256.
L-Glutamine => 5-Phosphoribosylamine. 5-Phosphoribosylamine + Diphosphate + L-Glutamate <=> L-Glutamine + 5-Phospho-alpha-D-ribose 1-diphosphate + H2O (R01072, EC 2.4.2.14). Catalysed by amidophosphoribosyltransferase: BAA13334_I03213.
(S)-1-Pyrroline-5-carboxylate <=> L-Glutamate. (S)-1-Pyrroline-5-carboxylate + NAD+ + 2 H2O <=> L-Glutamate + NADH + H+ (R00707, EC 1.2.1.88). Catalysed by RHH-type transcriptional regulator, proline utilization regulon repressor / proline dehydrogenase / delta 1-pyrroline-5-carboxylate dehydrogenase: BAA13334_II01041.
(S)-1-Pyrroline-5-carboxylate <=> L-Glutamate. (S)-1-Pyrroline-5-carboxylate + NADP+ + 2 H2O <=> L-Glutamate + NADPH + H+ (R00708, EC 1.2.1.88). Catalysed by RHH-type transcriptional regulator, proline utilization regulon repressor / proline dehydrogenase / delta 1-pyrroline-5-carboxylate dehydrogenase: BAA13334_II01041.
L-Aspartate <=> Oxaloacetate. L-Aspartate + 2-Oxoglutarate <=> Oxaloacetate + L-Glutamate (R00355, EC 2.6.1.1). Catalysed by aspartate aminotransferase: BAA13334_I01584.
L-Asparagine => L-Aspartate. L-Asparagine + H2O <=> L-Aspartate + Ammonia (R00485, EC 3.5.1.1). Catalysed by L-asparaginase: BAA13334_I00853, BAA13334_I00855.
L-Aspartate => Fumarate. L-Aspartate <=> Fumarate + Ammonia (R00490, EC 4.3.1.1). Catalysed by aspartate ammonia-lyase: BAA13334_I00858.
L-Aspartate => N6-(1,2-Dicarboxyethyl)-AMP. GTP + IMP + L-Aspartate <=> GDP + Orthophosphate + N6-(1,2-Dicarboxyethyl)-AMP (R01135, EC 6.3.4.4). Catalysed by adenylosuccinate synthase: BAA13334_I01297.
N6-(1,2-Dicarboxyethyl)-AMP => Fumarate. N6-(1,2-Dicarboxyethyl)-AMP <=> Fumarate + AMP (R01083, EC 4.3.2.2). Catalysed by adenylosuccinate lyase: BAA13334_I02611.
L-Aspartate => N-Carbamoyl-L-aspartate. Carbamoyl phosphate + L-Aspartate <=> Orthophosphate + N-Carbamoyl-L-aspartate (R01397, EC 2.1.3.2). Catalysed by aspartate carbamoyltransferase catalytic subunit: BAA13334_II01225.
L-Aspartate => N-(L-Arginino)succinate. ATP + L-Citrulline + L-Aspartate <=> AMP + Diphosphate + N-(L-Arginino)succinate (R01954, EC 6.3.4.5). Catalysed by argininosuccinate synthase: BAA13334_I00356.
N-(L-Arginino)succinate => Fumarate. N-(L-Arginino)succinate <=> Fumarate + L-Arginine (R01086, EC 4.3.2.1). Catalysed by argininosuccinate lyase: BAA13334_I00822.

This pathway is Alanine, aspartate and glutamate metabolism - Brucella abortus A13334.
KEGG pathway baa00250
Class: Metabolism > Amino acid metabolism

## Modules complete in this genome
GABA (gamma-Aminobutyrate) shunt (M00027)
